Thiamine metabolism in an organism or community that the file does not name
Subsystem of bin23.mdl (vicru93/Community-scale-metabolic-modelling-in-AD), a genome-scale metabolic model of an organism or community that the file does not name. It holds 8 reactions and 11 genes.
The model file names no subsystems; reactions are grouped by the subsystem or pathway that their identifiers have in BiGG, VMH, KEGG or MetaCyc, so a group may be only a fragment of its pathway.

1. Thiamin hydrolase, EC 3.5.99.2
   H2O + Thiamin => H+ + Toxopyrimidine + 4-Methyl-5--2-hydroxyethyl-thiazole  (cytosol)
   Genes: PetrimonasSp_IBARAKI.CDS.484

2. ATP:4-amino-5-hydroxymethyl-2-methylpyrimidine 5-phosphotransferase, EC 2.7.1.49
   ATP + Toxopyrimidine => ADP + H+ + 4-Amino-5-phosphomethyl-2-methylpyrimidine  (cytosol)
   Genes: PetrimonasSp_IBARAKI.CDS.483_mRNA and PetrimonasSp_IBARAKI.CDS.483

3. ATP:4-amino-2-methyl-5-phosphomethylpyrimidine phosphotransferase, EC 2.7.4.7
   ATP + H+ + 4-Amino-5-phosphomethyl-2-methylpyrimidine => ADP + 4-Amino-2-methyl-5-diphosphomethylpyrimidine  (cytosol)
   Genes: PetrimonasSp_IBARAKI.CDS.483_mRNA and PetrimonasSp_IBARAKI.CDS.483

4. 2-methyl-4-amino-5-hydroxymethylpyrimidine-diphosphate:4-methyl-5-(2-phosphoethyl)-thiazole 2-methyl-4-aminopyridine-5-methenyltransferase, EC 2.5.1.3
   4-Methyl-5--2-phosphoethyl-thiazole + 4-Amino-2-methyl-5-diphosphomethylpyrimidine => PPi + Thiamine phosphate  (cytosol)
   Genes: PetrimonasSp_IBARAKI.CDS.485 and PetrimonasSp_IBARAKI.CDS.485_mRNA

5. ATP:thiamin-phosphate phosphotransferase, EC 2.7.4.16
   ATP + H+ + Thiamine phosphate => ADP + TPP  (cytosol)
   Genes: PetrimonasSp_IBARAKI.CDS.1996_mRNA and PetrimonasSp_IBARAKI.CDS.1996

6. thiamine-phosphate diphosphorylase, EC 2.5.1.3
   2 H+ + 4-Amino-2-methyl-5-diphosphomethylpyrimidine + 2-(2-Carboxy-4-methylthiazol-5-yl)ethyl phosphate => CO2 + PPi + Thiamine phosphate  (cytosol)
   Genes: PetrimonasSp_IBARAKI.CDS.485 and PetrimonasSp_IBARAKI.CDS.485_mRNA

7. ATP:4-methyl-5-(2-hydroxyethyl)-thiazole 2-phosphotransferase, EC 2.7.1.50
   ATP + 4-Methyl-5--2-hydroxyethyl-thiazole => ADP + H+ + 4-Methyl-5--2-phosphoethyl-thiazole  (cytosol)
   Genes: PetrimonasSp_IBARAKI.CDS.486 and PetrimonasSp_IBARAKI.CDS.486_mRNA

8. 1-Deoxy-D-xylulose-5-phosphate pyruvate-lyase (carboxylating), EC 2.2.1.7
   Pyruvate + H+ + Glyceraldehyde3-phosphate => CO2 + 1-deoxy-D-xylulose5-phosphate  (cytosol)
   Genes: PetrimonasSp_IBARAKI.CDS.1590 and PetrimonasSp_IBARAKI.CDS.1590_mRNA